Reactions with no subsystem in Salmonella enterica subsp enterica serovar Agona str SH08SF124
Subsystem of AGORA2 Salmonella enterica subsp enterica serovar Agona str SH08SF124, a genome-scale metabolic model of Salmonella enterica subsp enterica serovar Agona str SH08SF124, version 2.01. It holds 32 reactions and 22 genes.

1. ATP synthase (four protons for one ATP), periplasmatic
   ADP [cytosol] + 4 H+ [periplasm] + phosphate [cytosol] => ATP [cytosol] + H2O [cytosol] + 3 H+ [cytosol]

2. cytochrome oxidase bd (ubiquinol-8: 2 protons), periplasmatic
   2 H+ [cytosol] + 0.5 O2 [cytosol] + Ubiquinol-8 [cytosol] => H2O [cytosol] + 2 H+ [periplasm] + Ubiquinone-8 [cytosol]

3. formate dehydrogenase (quinone-8: 2 protons), periplasmatic
   Formate [cytosol] + 3 H+ [cytosol] + Ubiquinone-8 [cytosol] => CO2 [cytosol] + 2 H+ [periplasm] + Ubiquinol-8 [cytosol]

4. Fe2 NAD oxidoreductase
   2 Fe2+ + H+ + NAD+ <=> 2 Fe3+ + NADH  (cytosol)
   Genes: F514_RS42185

5. bio1
   0.0079397 10-Formyltetrahydrofolate + 0.0079397 2-Demethylmenaquinone 8 + 0.0079397 5-Methyltetrahydrofolate + 0.0079397 acyl carrier protein + 0.0018061 Peptidoglycan polymer (n subunits) + 0.0079397 Adenosylcobalamin + 0.26756 L-alanine + 0.0079397 S-Adenosyl-L-methionine + 0.1934 L-arginine + 0.14833 L-asparagine + 0.14833 L-aspartate + 41.2914 ATP + 0.0079397 calcium(2+) + 0.0079397 Chloride + 0.0085871 cardiolipin (tetraoctadecanoyl, n-C18:0) + 0.0085871 cardiolipin (14-methyl-hexadecanoyl, anteiso-C17) + 0.0085871 cardiolipin (15-methyl-hexadecanoyl, iso-C17) + 0.0079397 CoA + 0.0079397 Co2+ + 0.025039 core oligosaccharide lipid A + 0.026124 CTP + 0.0079397 Cu2+ + 0.056954 L-cysteine + 0.012899 dATP + 0.013974 dCTP + 0.013974 dGTP + DNA replication + 0.02504 dTDP-L-rhamnose + 0.012899 dTTP + 0.0079397 FAD + 0.0079397 Fe2+ + 0.0079397 Fe3+ + 0.261 L-glutamine + 0.261 L-glutamate + 0.40933 Glycine + 0.0079397 Reduced glutathione + 0.042403 GTP + 41.257 H+ + 0.081948 L-histidine + 0.27043 L-isoleucine + 0.0079397 potassium + 0.02504 KDO(2)-lipid IV(A) with laurate + 0.34746 L-leucine + 0.3237 L-lysine + 0.1135 L-methionine + 0.0079397 magnesium + 0.0079397 Mn2+ + 0.0079397 Menaquinone 8 + 0.0079397 NAD+ + 0.0079397 NADP+ + 0.0085871 phosphatidylethanolamine (dioctadecanoyl, n-C18:0) + 0.0085871 Phosphatidylethanolamine (14-methyl-hexadecanoyl, anteiso-C17) + 0.0085871 Phosphatidylethanolamine (15-methyl-hexadecanoyl, iso-C17) + 0.0085871 Phosphatidylglycerol (dioctadecanoyl, n-C18:0) + 0.0085871 Phosphatidylglycerol (14-methyl-hexadecanoyl, anteiso-C17) + 0.0085871 Phosphatidylglycerol (15-methyl-hexadecanoyl, iso-C17) + 0.17619 L-phenylalanine + 0.0079397 Protoheme + 0.16103 L-proline + Protein biosynthesis + 0.0079397 Putrescine + 0.0079397 Pyridoxal 5-phosphate + 0.0079397 Ubiquinone-8 + 0.0079397 Riboflavin + RNA transcription + 0.21675 L-serine + 0.0079397 Siroheme + 0.0079397 sulfate + 0.0079397 Spermidine + 0.0079397 5,6,7,8-Tetrahydrofolate + 0.0079397 Thiamine diphosphate + 0.18684 L-threonine + 0.054496 L-tryptophan + 0.11104 L-tyrosine + 0.0018061 Undecaprenyl diphosphate + 0.028225 UTP + 0.30772 L-valine + 0.0079397 Zinc => 0.0072242 Peptidoglycan polymer (n-1 subunits) + 41.257 ADP + 0.0079397 apoprotein + Produced biomass + 0.0079397 Cobinamide + 0.0079397 5,6-Dimethylbenzimidazole + 45.354 H2O + 41.2491 phosphate + 0.18489 Diphosphate  (cytosol)

6. flavin reductase (NAD), EC 1.5.1.36, 1.5.1.41
   H+ + NADH + Riboflavin => NAD+ + Reduced riboflavin  (cytosol)
   Genes: F514_RS38840

7. frdo, EC 1.18.1.2
   Reduced ferredoxin + NADP+ => Oxidized ferredoxin + H+ + NADPH  (cytosol)
   Genes: F514_RS37465 or WP_000796301.1

8. hydrogenase (ubiquinone-8: 2 protons), periplasmatic
   Hydrogen [cytosol] + 2 H+ [cytosol] + Ubiquinone-8 [cytosol] => 2 H+ [periplasm] + Ubiquinol-8 [cytosol]

9. NADH dehydrogenase (ubiquinone-8 ), EC 1.6.5.3
   H+ + NADH + Ubiquinone-8 => NAD+ + Ubiquinol-8  (cytosol)
   Genes: WP_000211053.1 or F514_RS32715

10. NADH dehydrogenase (ubiquinone-8 & 3.5 protons), periplasmatic
   4.5 H+ [cytosol] + NADH [cytosol] + Ubiquinone-8 [cytosol] => 3.5 H+ [periplasm] + NAD+ [cytosol] + Ubiquinol-8 [cytosol]

11. Nitrate reductase (Ubiquinol-8), periplasmatic
   2 H+ [cytosol] + Nitrate [cytosol] + Ubiquinol-8 [cytosol] => H2O [cytosol] + 2 H+ [periplasm] + Nitrite [cytosol] + Ubiquinone-8 [cytosol]

12. Cytochrome c nitrite reductase, EC 1.7.2.2
   6 Ferricytochrome c + 2 H2O + Ammonium <=> 6 Ferrocytochrome C + 8 H+ + Nitrite  (cytosol)
   Genes: F514_RS27215

13. Respiratory nitrate reductase, periplasmic (Ubiquinol), periplasmatic
   Nitrate [periplasm] + Ubiquinol-8 [cytosol] => H2O [periplasm] + Nitrite [periplasm] + Ubiquinone-8 [cytosol]

14. Ammonia-forming cytochrome c nitrite reductase, periplasmic (Menaquinol), periplasmatic
   2 H+ [periplasm] + 3 Menaquinol 8 [cytosol] + Nitrite [periplasm] => 2 H2O [periplasm] + 3 Menaquinone 8 [cytosol] + Ammonium [periplasm]

15. Hydrogenase (menaquinone8: 2 protons), periplasmatic
   Hydrogen [cytosol] + 2 H+ [cytosol] + Menaquinone 8 [cytosol] => 2 H+ [periplasm] + Menaquinol 8 [cytosol]

16. Cytochrome oxidase, proton pump (Menaquinol), periplasmatic
   4 H+ [cytosol] + Menaquinol 8 [cytosol] + 0.5 O2 [cytosol] => H2O [cytosol] + 4 H+ [periplasm] + Menaquinone 8 [cytosol]

17. NADH dehydrogenase (menaquinone-8 & 0 protons), EC 1.6.5.3
   H+ + Menaquinone 8 + NADH => Menaquinol 8 + NAD+  (cytosol)
   Genes: F514_RS32715 or WP_000211053.1

18. cytochrome oxidase bd (menaquinol-8: 2 protons), periplasmatic
   2 H+ [cytosol] + Menaquinol 8 [cytosol] + 0.5 O2 [cytosol] => H2O [cytosol] + 2 H+ [periplasm] + Menaquinone 8 [cytosol]

19. Dimethyl sulfoxide reductase (Menaquinol 8), EC 1.8.5.3
   Dimethyl sulfoxide + Menaquinol 8 => Dimethyl sulfide + H2O + Menaquinone 8  (cytosol)
   Genes: (F514_RS41745 or F514_RS28275 or F514_RS29685) and (F514_RS28280 or F514_RS29690) and (F514_RS29695 or F514_RS28285 or F514_RS41735)

20. Dimethyl sulfoxide reductase (Menaquinol), periplasmatic
   Dimethyl sulfoxide [periplasm] + Menaquinol 8 [cytosol] => Dimethyl sulfide [periplasm] + H2O [periplasm] + Menaquinone 8 [cytosol]

21. Nitrate reductase (Menaquinol-8), periplasmatic
   2 H+ [cytosol] + Menaquinol 8 [cytosol] + Nitrate [cytosol] => H2O [cytosol] + 2 H+ [periplasm] + Menaquinone 8 [cytosol] + Nitrite [cytosol]

22. Respiratory nitrate reductase, periplasmic (Menaquinol), periplasmatic
   Menaquinol 8 [cytosol] + Nitrate [periplasm] => H2O [periplasm] + Menaquinone 8 [cytosol] + Nitrite [periplasm]

23. Ammonia-forming cytochrome c nitrite reductase, periplasmic (Ubiquinol), periplasmatic
   2 H+ [periplasm] + Nitrite [periplasm] + 3 Ubiquinol-8 [cytosol] => 2 H2O [periplasm] + Ammonium [periplasm] + 3 Ubiquinone-8 [cytosol]

24. Trimethylamine N-oxide reductase (menaquinol 8), EC 1.6.6.9
   H+ + Menaquinol 8 + Trimethylamine N-oxide => H2O + Menaquinone 8 + trimethylamine  (cytosol)
   Genes: (F514_RS41735 or F514_RS28285 or F514_RS29695) and (F514_RS29690 or F514_RS28280) and (F514_RS41745 or F514_RS29685 or F514_RS28275)

25. Trimethylamine N-oxide reductase menaquinol 8 (extracellular) irreversible, periplasmatic
   H+ [periplasm] + Menaquinol 8 [cytosol] + Trimethylamine N-oxide [periplasm] => H2O [periplasm] + Menaquinone 8 [cytosol] + trimethylamine [periplasm]

26. Trimethylamine N-oxide reductase demethylmenaquinol 8 (extracellular), periplasmatic
   2-Demethylmenaquinol 8 [cytosol] + H+ [periplasm] + Trimethylamine N-oxide [periplasm] <=> 2-Demethylmenaquinone 8 [cytosol] + H2O [periplasm] + trimethylamine [periplasm]

27. Hydrogenase (Demethylmenaquinone-8: 2 protons), EC 1.12.99.6
   2-Demethylmenaquinone 8 + Hydrogen => 2-Demethylmenaquinol 8  (cytosol)
   Genes: (F514_RS35600 or F514_RS44380 or F514_RS34315) and (F514_RS35595 or F514_RS44365 or F514_RS34320)

28. Dimethyl sulfoxide reductase (Demethylmenaquinol 8), EC 1.8.5.3
   2-Demethylmenaquinol 8 + Dimethyl sulfoxide => 2-Demethylmenaquinone 8 + Dimethyl sulfide + H2O  (cytosol)
   Genes: (F514_RS29690 or F514_RS28280) and (F514_RS29685 or F514_RS28275 or F514_RS41745) and (F514_RS41735 or F514_RS28285 or F514_RS29695)

29. NADH dehydrogenase (demethylmenaquinone-8 & 0 protons), EC 1.6.5.3
   2-Demethylmenaquinone 8 + H+ + NADH => 2-Demethylmenaquinol 8 + NAD+  (cytosol)
   Genes: WP_000211053.1 or F514_RS32715

30. Dimethyl sulfoxide reductase (2-demethylmenaquinone), periplasmatic
   2-Demethylmenaquinol 8 [cytosol] + Dimethyl sulfoxide [periplasm] => 2-Demethylmenaquinone 8 [cytosol] + Dimethyl sulfide [periplasm] + H2O [periplasm]

31. Trimethylamine N-oxide reductase (demethylmenaquinol 8), EC 1.6.6.9
   2-Demethylmenaquinol 8 + H+ + Trimethylamine N-oxide => 2-Demethylmenaquinone 8 + H2O + trimethylamine  (cytosol)
   Genes: (F514_RS29690 or F514_RS28280) and (F514_RS41745 or F514_RS28275 or F514_RS29685) and (F514_RS28285 or F514_RS29695 or F514_RS41735)

32. sn-glycerol 3-phosphate:quinone oxidoreductase
   Glycerol 3-phosphate + Chinone <=> Dihydroxyacetone phosphate + Hydroquinone  (cytosol)
   Genes: WP_000448178.1

Genes: F514_RS41745, F514_RS28275, F514_RS29685, F514_RS28280, F514_RS29690, F514_RS29695, F514_RS28285, F514_RS41735, F514_RS42185, F514_RS38840, F514_RS37465, WP_000796301.1, F514_RS35600, F514_RS44380, F514_RS34315, F514_RS35595, F514_RS44365, F514_RS34320, F514_RS32715, WP_000211053.1, F514_RS27215, WP_000448178.1